Path2Models BMID000000141337: Retinol metabolism
Organism: Chloroherpeton thalassium (strain ATCC 35110 / GB-78)
1 reaction and 1 gene.
The model assigns no subsystems; reactions are grouped by the KEGG pathway of their KEGG reaction, so a group may be only a fragment of its pathway. Arrows are two-way because the pipeline did not curate directions.

1. retinyl-palmitate palmitohydrolase (MNXR6164_i), EC 3.1.1.-, 3.1.1.1, 3.1.1.13, 3.1.1.21, 3.1.1.3, 3.1.1.64
   H2O + all-trans-retinyl palmitate <=> H(+) + palmitate + all-trans-retinol  (intracellular)
   Genes: MetaCyc_GHTO_2449_MONOMER